One subsystem of v4.1.2 (Halion1/dFBA-Y.lipo), a genome-scale metabolic model of Yarrowia lipolytica: 401 reactions and 246 genes (part 2 of 2).

reaction | equation | compartment | EC | gene rule | PMID
acyl-CoA oxidase (tetracosanoyl-CoA) | oxygen + tetracosanoyl-CoA -> hydrogen peroxide + trans-tetracos-2-enoyl-CoA | peroxisome | 1.3.3.6 | YALI0E32835g or YALI0E06567g or YALI0D24750g or YALI0C23859g or YALI0E27654g or YALI0F10857g | 12697341
acetyl-CoA C-acyltransferase (myristoyl-CoA) | 3-oxopalmitoyl-CoA + coenzyme A -> acetyl-CoA + myristoyl-CoA | peroxisome | 2.3.1.16 | YALI0E18568g | -
acyl-CoA oxidase (tetradecanoyl-CoA) | myristoyl-CoA + oxygen -> hydrogen peroxide + trans-tetradec-2-enoyl-CoA | peroxisome | 1.3.3.6 | YALI0D24750g | -
peroxisomal acyl-CoA thioesterase | H2O + myristoyl-CoA -> coenzyme A + H+ + myristate | peroxisome | 3.1.2.2 | YALI0F14729g | 10092594
acetyl-CoA C-acyltransferase (lauroyl-CoA) | 3-oxotetradecanoyl-CoA + coenzyme A -> acetyl-CoA + lauroyl-CoA | peroxisome | 2.3.1.16 | YALI0E18568g | -
acyl-CoA oxidase (dodecanoyl-CoA) | lauroyl-CoA + oxygen -> hydrogen peroxide + trans-dodec-2-enoyl-CoA | peroxisome | 1.3.3.6 | YALI0D24750g | -
peroxisomal acyl-CoA thioesterase | H2O + lauroyl-CoA -> coenzyme A + H+ + laurate | peroxisome | 3.1.2.2 | YALI0F14729g | 10092594
acetyl-CoA C-acyltransferase (octanoyl-CoA) | 3-oxodecanoyl-CoA + coenzyme A -> acetyl-CoA + octanoyl-CoA | peroxisome | 2.3.1.16 | YALI0E18568g | -
peroxisomal acyl-CoA thioesterase | H2O + octanoyl-CoA -> coenzyme A + H+ + octanoate | peroxisome | 3.1.2.2 | YALI0F14729g | 10092594
acyl-CoA oxidase (octanoyl-CoA) | octanoyl-CoA + oxygen -> hydrogen peroxide + trans-oct-2-enoyl-CoA | peroxisome | 1.3.3.6 | YALI0D24750g or YALI0D27654g or YALI0C23859g | 12697341
acetyl-CoA C-acyltransferase (decanoyl-CoA) | 3-oxolauroyl-CoA + coenzyme A -> acetyl-CoA + decanoyl-CoA | peroxisome | 2.3.1.16 | YALI0E18568g | -
acyl-CoA oxidase (decanoyl-CoA) | decanoyl-CoA + oxygen -> hydrogen peroxide + trans-dec-2-enoyl-CoA | peroxisome | 1.3.3.6 | YALI0D24750g | -
peroxisomal acyl-CoA thioesterase | decanoyl-CoA + H2O -> coenzyme A + decanoate + H+ | peroxisome | 3.1.2.2 | YALI0F14729g | 10092594
acetyl-CoA synthetase nuclear | ATP + coenzyme A + acetate -> acetyl-CoA + AMP + diphosphate | nucleus | 6.2.1.1 | YALI0F05962g | 16857587
acyl-CoA oxidase (hexacosanoyl-CoA) | hexacosanoyl-CoA + oxygen -> hydrogen peroxide + trans-hexacos-2-enoyl-CoA | peroxisome | 1.3.3.6 | YALI0D24750g | -
adenosine monophosphate deaminase | AMP + H+ + H2O -> ammonium + IMP | cytoplasm | 3.5.4.6 | YALI0E11495g | -
adenylate kinase | AMP + ATP -> 2 ADP | cytoplasm | 2.7.4.3 | YALI0B00704g | -
adenylate kinase | AMP + ATP -> 2 ADP | mitochondrion | 2.7.4.10 | YALI0F26521g | -
adenylate kinase (GTP) | AMP + GTP <-> ADP + GDP | mitochondrion | 2.7.4.10 | YALI0F26521g | -
mitochondrial alcohol dehydrogenase | acetaldehyde + H+ + NADH -> ethanol + NAD | mitochondrion | 1.1.1.1 | YALI0A15147g or YALI0A16379g or YALI0D25630g or YALI0E07766g or YALI0E17787g | 12499363
aldehyde dehydrogenase (2-methylbutanol, NAD) | 2-methylbutanal + H+ + NADH -> 2-methylbutanol + NAD | mitochondrion | 1.1.1.1 | YALI0A15147g or YALI0A16379g or YALI0D25630g or YALI0E07766g or YALI0E17787g | 12499363
aldehyde dehydrogenase (2-phenylethanol, NAD) | H+ + NADH + phenylacetaldehyde -> 2-phenylethanol + NAD | cytoplasm | 1.1.1.-, 1.1.1.1, 1.1.1.284 | YALI0A15147g or YALI0A16379g or YALI0D25630g or YALI0E07766g or YALI0E17787g or YALI0F09603g | 12702265
aldehyde dehydrogenase (2-phenylethanol, NAD) | H+ + NADH + phenylacetaldehyde -> 2-phenylethanol + NAD | mitochondrion | 1.1.1.1 | YALI0A15147g or YALI0A16379g or YALI0D25630g or YALI0E07766g or YALI0E17787g | 12499363
aldehyde dehydrogenase (3-aminopropanal, NAD) | H2O + NAD + 3-aminopropanal -> beta-alanine + 2 H+ + NADH | cytoplasm | 1.2.1.3 | YALI0C03025g or YALI0D07942g or YALI0E00264g or YALI0F04444g | 12586697
aldehyde dehydrogenase (acetylaldehyde, NAD) | acetaldehyde + H2O + NAD -> acetate + 2 H+ + NADH | mitochondrion | 1.2.1.5 | YALI0C03025g or YALI0D07942g or YALI0E00264g or YALI0F04444g | 15256563
aldehyde dehydrogenase (indole-3-acetaldehyde, NAD) | H2O + indol-3-ylacetaldehyde + NAD -> 2 H+ + indole-3-acetate + NADH | mitochondrion | 1.2.1.5 | YALI0C03025g or YALI0D07942g or YALI0E00264g or YALI0F04444g | -
aldehyde dehydrogenase (isoamyl alcohol, NAD) | 3-methylbutanal + H+ + NADH -> isoamylol + NAD | mitochondrion | 1.1.1.1 | YALI0A15147g or YALI0A16379g or YALI0D25630g or YALI0E07766g or YALI0E17787g | 12499363
aldehyde dehydrogenase (isobutyl alcohol, NAD) | H+ + isobutyraldehyde + NADH -> isobutanol + NAD | mitochondrion | 1.1.1.1 | YALI0A15147g or YALI0A16379g or YALI0D25630g or YALI0E07766g or YALI0E17787g | 12499363
aldehyde dehydrogenase (phenylacetaldehyde, NAD) | H2O + NAD + phenylacetaldehyde -> 2 H+ + NADH + phenylacetic acid | cytoplasm | 1.2.1.3 | YALI0C03025g or YALI0D07942g or YALI0E00264g or YALI0F04444g | 8801420
aldehyde dehydrogenase (tryptophol, NAD) | H+ + indol-3-ylacetaldehyde + NADH -> NAD + tryptophol | mitochondrion | 1.1.1.1 | YALI0A15147g or YALI0A16379g or YALI0D25630g or YALI0E07766g or YALI0E17787g | 12499363
Aminobutyraldehyde dehydrogenase | 4-aminobutanal + H2O + NAD -> gamma-aminobutyrate + 2 H+ + NADH | mitochondrion | 1.2.1.5 | YALI0C03025g or YALI0D07942g or YALI0E00264g or YALI0F04444g | -
C-5 sterol desaturase | episterol + H+ + NADPH + oxygen -> ergosta-5,7,24(28)-trien-3beta-ol + 2 H2O + NADP(+) | cytoplasm | 1.14.19.20 | YALI0D20878g | -
catalase | 2 hydrogen peroxide -> 2 H2O + oxygen | cytoplasm | 1.11.1.6 | YALI0E34265g or YALI0E34749g or YALI0F30987g | 3536508
catalase | 2 hydrogen peroxide -> 2 H2O + oxygen | peroxisome | 1.11.1.6 | YALI0E34265g or YALI0E34749g or YALI0F30987g | 9931255
cis-prenyltransferase step 01 | farnesyl diphosphate + isopentenyl diphosphate -> diphosphate + geranylgeranyl diphosphate | lipid particle | 2.5.1.87 | YALI0C18799g or YALI0D17556g | 12702274
cis-prenyltransferase step 02 | geranylgeranyl diphosphate + isopentenyl diphosphate -> diphosphate + pentaprenyl diphosphate | lipid particle | 2.5.1.87 | YALI0C18799g or YALI0D17556g | 12702274
cis-prenyltransferase step 03 | isopentenyl diphosphate + pentaprenyl diphosphate -> diphosphate + hexaprenyl diphosphate | lipid particle | 2.5.1.87 | YALI0C18799g or YALI0D17556g | 12702274
cis-prenyltransferase step 04 | hexaprenyl diphosphate + isopentenyl diphosphate -> diphosphate + heptaprenyl diphosphate | lipid particle | 2.5.1.87 | YALI0C18799g or YALI0D17556g | 12702274
cis-prenyltransferase step 05 | heptaprenyl diphosphate + isopentenyl diphosphate -> diphosphate + octaprenyl diphosphate | lipid particle | 2.5.1.87 | YALI0C18799g or YALI0D17556g | 12702274
cis-prenyltransferase step 06 | isopentenyl diphosphate + octaprenyl diphosphate -> diphosphate + nonaprenyl diphosphate | lipid particle | 2.5.1.87 | YALI0C18799g or YALI0D17556g | 12702274
cis-prenyltransferase step 07 | isopentenyl diphosphate + nonaprenyl diphosphate -> decaprenyl diphosphate + diphosphate | lipid particle | 2.5.1.87 | YALI0C18799g or YALI0D17556g | 12702274
cis-prenyltransferase step 08 | decaprenyl diphosphate + isopentenyl diphosphate -> diphosphate + undecaprenyl diphosphate | lipid particle | 2.5.1.87 | YALI0C18799g or YALI0D17556g | 12702274
cis-prenyltransferase step 09 | isopentenyl diphosphate + undecaprenyl diphosphate -> diphosphate + dodecaprenyl diphosphate | lipid particle | 2.5.1.87 | YALI0C18799g or YALI0D17556g | 12702274
cis-prenyltransferase step 10 | dodecaprenyl diphosphate + isopentenyl diphosphate -> diphosphate + tridecaprenyl diphosphate | lipid particle | 2.5.1.87 | YALI0C18799g or YALI0D17556g | 12702274
cis-prenyltransferase step 11 | isopentenyl diphosphate + tridecaprenyl diphosphate -> diphosphate + tetradecaprenyl diphosphate | lipid particle | 2.5.1.87 | YALI0C18799g or YALI0D17556g | 12702274
cis-prenyltransferase step 12 | isopentenyl diphosphate + tetradecaprenyl diphosphate -> diphosphate + pentadecaprenyl diphosphate | lipid particle | 2.5.1.87 | YALI0C18799g or YALI0D17556g | 12702274
cis-prenyltransferase step 13 | isopentenyl diphosphate + pentadecaprenyl diphosphate -> diphosphate + hexadecaprenyl diphosphate | lipid particle | 2.5.1.87 | YALI0C18799g or YALI0D17556g | 12702274
cis-prenyltransferase step 14 | hexadecaprenyl diphosphate + isopentenyl diphosphate <-> diphosphate + heptadecaprenyl diphosphate | lipid particle | 2.5.1.87 | YALI0C18799g or YALI0D17556g | 12702274
cis-prenyltransferase step 15 | heptadecaprenyl diphosphate + isopentenyl diphosphate <-> diphosphate + octadecaprenyl diphosphate | lipid particle | 2.5.1.87 | YALI0C18799g or YALI0D17556g | 12702274
cis-prenyltransferase step 16 | isopentenyl diphosphate + octadecaprenyl diphosphate -> diphosphate + nonadecaprenyl diphosphate | lipid particle | 2.5.1.87 | YALI0C18799g or YALI0D17556g | 12702274
cis-prenyltransferase step 17 | isopentenyl diphosphate + nonadecaprenyl diphosphate -> diphosphate + icosaprenyl diphosphate | lipid particle | 2.5.1.87 | YALI0C18799g or YALI0D17556g | 12702274
cis-prenyltransferase step 18 | icosaprenyl diphosphate + isopentenyl diphosphate -> diphosphate + henicosaprenyl diphosphate | lipid particle | 2.5.1.87 | YALI0C18799g or YALI0D17556g | 12702274
cis-prenyltransferase step 19 | henicosaprenyl diphosphate + isopentenyl diphosphate -> diphosphate + docosaprenyl diphosphate | lipid particle | 2.5.1.87 | YALI0C18799g or YALI0D17556g | 12702274
citrate to cis-aconitate(3-), cytoplasmic | citrate <-> cis-aconitate + H2O | cytoplasm | 4.2.1.3 | YALI0D09361g or YALI0E14949g | 15975908
cis-aconitate(3-) to isocitrate | cis-aconitate + H2O <-> isocitrate | cytoplasm | 4.2.1.3 | YALI0D09361g or YALI0E14949g | 15975908
isocitrate lyase | isocitrate -> glyoxylate + succinate | cytoplasm | 4.1.3.1, 4.1.3.30 | YALI0C16885g or YALI0F31999g | -
cysteine synthase | hydrogen sulfide + O-acetyl-L-serine -> acetate + H+ + L-cysteine | cytoplasm | 2.5.1.47, 2.5.1.49 | YALI0D25168g | 21623372, 7765825
cystathionine gamma-synthase | L-cysteine + O-acetyl-L-homoserine -> acetate + H+ + L-cystathionine | cytoplasm | 2.5.1.48 | YALI0D17402g | 10821189
cystathionine b-lyase | H2O + L-cystathionine -> ammonium + L-homocysteine + pyruvate | cytoplasm | 4.4.1.8 | YALI0D00605g | 10922376
5-methyltetrahydropteroyltriglutamate-homocysteine S-methyltransferase | 5-methyltetrahydropteroyltri-L-glutamic acid + L-homocysteine -> L-methionine + tetrahydropteroyltri-L-glutamic acid | cytoplasm | 2.1.1.14 | YALI0E12683g | 3542720
methionine adenosyltransferase | ATP + H2O + L-methionine -> diphosphate + phosphate + S-adenosyl-L-methionine | cytoplasm | 2.5.1.6 | YALI0B14509g | 194884
homocysteine S-methyltransferase | L-homocysteine + S-adenosyl-L-methionine -> H+ + L-methionine + S-adenosyl-L-homocysteine | cytoplasm | 2.1.1.10 | YALI0F25641g | 11013242
S-adenosyl-methionine delta-24-sterol-c-methyltransferase | S-adenosyl-L-methionine + zymosterol -> fecosterol + H+ + S-adenosyl-L-homocysteine | cytoplasm | 2.1.1.41 | YALI0F08701g | -
uroporphyrinogen methyltransferase | 2 S-adenosyl-L-methionine + uroporphyrinogen III -> H+ + precorrin-2 + 2 S-adenosyl-L-homocysteine | cytoplasm | 2.1.1.107 | YALI0A01133g | -
sirohydrochlorin dehydrogenase | NAD + precorrin-2 -> H+ + NADH + sirohydrochlorin | cytoplasm | 1.3.1.76, 4.99.1.4 | YALI0E11385g | 11980703
sirohydrochlorin ferrochetalase | iron + sirohydrochlorin -> 3 H+ + siroheme | cytoplasm | 1.3.1.76, 4.99.1.4 | YALI0E11385g | 11980703
methionine synthase | 5-methyltetrahydrofolate + L-homocysteine -> H+ + L-methionine + THF | cytoplasm | 2.1.1.14 | YALI0E12683g | 16083849
formaldehyde dehydrogenase | formaldehyde + glutathione + NAD -> H+ + NADH + S-formylglutathione | cytoplasm | 1.1.1.-, 1.1.1.1, 1.1.1.284 | YALI0F09603g | -
glucan 1,4-alpha-glucosidase | glycogen + H2O -> D-glucose | cytoplasm | 2.4.1.25, 3.2.1.33 | YALI0A19074g | 11094287
hexokinase (D-glucose:ATP) | ATP + D-glucose -> ADP + D-glucose 6-phosphate + H+ | cytoplasm | 2.7.1.1, 2.7.1.2 | YALI0B22308g or YALI0E15488g | 6394965
phosphoglucomutase | D-glucose 6-phosphate <-> D-glucose 1-phosphate | cytoplasm | 5.4.2.2 | YALI0E02090g | 18042468, 8119301
glutamate-5-semialdehyde dehydrogenase | H+ + L-gamma-glutamyl phosphate + NADPH -> L-glutamic 5-semialdehyde + NADP(+) + phosphate | cytoplasm | 1.2.1.41 | YALI0E30481g | -
glycogen phosphorylase | glycogen + phosphate -> D-glucose 1-phosphate | cytoplasm | 2.4.1.1 | YALI0F04169g | -
GTP cyclohydrolase II | GTP + 3 H2O -> 2,5-diamino-4-hydroxy-6-(5-phosphoribosylamino)pyrimidine + diphosphate + formate + 2 H+ | cytoplasm | 3.5.4.25 | YALI0E02288g | -
hexokinase (D-fructose:ATP) | ATP + D-fructose -> ADP + D-fructose 6-phosphate + H+ | cytoplasm | 2.7.1.1 | YALI0B22308g | -
hexokinase (D-mannose:ATP) | ATP + D-mannose -> ADP + D-mannose 6-phosphate + H+ | cytoplasm | 2.7.1.1 | YALI0B22308g | -
phosphomannomutase | D-mannose 1-phosphate <-> D-mannose 6-phosphate | cytoplasm | 5.4.2.8 | YALI0D13112g | -
isocitrate dehydrogenase (NADP+), peroxisomal | isocitrate + NADP(+) -> 2-oxoglutarate + carbon dioxide + NADPH | peroxisome | 1.1.1.42 | YALI0F04095g | 9175438
itaconate-CoA ligase (ADP-forming) | ATP + coenzyme A + itaconate <-> ADP + itaconyl-CoA + phosphate | mitochondrion | 6.2.1.5 | YALI0D04741g and YALI0E24013g | 9874242
L-allo-threonine aldolase | L-allothreonine -> acetaldehyde + L-glycine | cytoplasm | 4.1.2.48 | YALI0A21417g | 9151955
L-hydroxyproline reductase (NADP) | 1-pyrroline-3-hydroxy-5-carboxylic acid + 2 H+ + NADPH -> L-proline + NADP(+) | cytoplasm | 1.5.1.2 | YALI0B14399g | -
L-serine deaminase | L-serine -> ammonium + pyruvate | cytoplasm | 4.3.1.17, 4.3.1.19 | YALI0E10307g | 2194168
L-threonine deaminase | L-threonine -> 2-oxobutanoate + ammonium | mitochondrion | 4.3.1.19 | YALI0D02497g | 3289762
2-aceto-2-hydroxybutanoate synthase | 2-oxobutanoate + H+ + pyruvate -> (S)-2-acetyl-2-hydroxybutanoate + carbon dioxide | mitochondrion | 2.2.1.6 | YALI0C00253g or (YALI0C09636g and YALI0C00253g) | 8972574
ketol-acid reductoisomerase (2-aceto-2-hydroxybutanoate) | (S)-2-acetyl-2-hydroxybutanoate + H+ + NADPH -> (2R,3R)-2,3-dihydroxy-3-methylpentanoate + NADP(+) | mitochondrion | 1.1.1.86 | YALI0D03135g | 3027658
dihydroxy-acid dehydratase (2,3-dihydroxy-3-methylpentanoate) | (2R,3R)-2,3-dihydroxy-3-methylpentanoate -> (S)-3-methyl-2-oxopentanoate + H2O | mitochondrion | 4.2.1.9 | YALI0C23408g | 14576278
lanosterol synthase | (S)-2,3-epoxysqualene -> lanosterol | cytoplasm | 5.4.99.7 | YALI0F04378g | -
cytochrome P450 lanosterol 14-alpha-demethylase (NADP) | 2 H+ + lanosterol + 3 NADPH + 3 oxygen -> 4,4-dimethyl-5alpha-cholesta-8,14,24-trien-3beta-ol + formate + 4 H2O + 3 NADP(+) | cytoplasm | 1.14.13.70, 1.6.2.4 | YALI0B05126g and YALI0D04422g | 10622712
C-14 sterol reductase | 4,4-dimethyl-5alpha-cholesta-8,14,24-trien-3beta-ol + H+ + NADPH -> 14-demethyllanosterol + NADP(+) | cytoplasm | 1.3.1.70 | YALI0B23298g | -
mannose-1-phosphate guanylyltransferase | D-mannose 1-phosphate + GTP + H+ -> diphosphate + GDP-alpha-D-mannose | cytoplasm | 2.7.7.13 | YALI0C06490g | -
methylisocitrate lyase | (2S,3R)-3-hydroxybutane-1,2,3-tricarboxylic acid -> pyruvate + succinate | mitochondrion | 4.1.3.30 | YALI0C16885g or YALI0F31999g | 16332871
acetolactate synthase | H+ + 2 pyruvate -> 2-acetyllactic acid + carbon dioxide | mitochondrion | 2.2.1.6 | YALI0C00253g or (YALI0C09636g and YALI0C00253g) | 8972574
acetohydroxy acid isomeroreductase | 2-acetyllactic acid + H+ + NADPH -> (R)-2,3-dihydroxy-3-methylbutanoate + NADP(+) | mitochondrion | 1.1.1.86 | YALI0D03135g | 8972574
dihydroxy-acid dehydratase (2,3-dihydroxy-3-methylbutanoate) | (R)-2,3-dihydroxy-3-methylbutanoate -> 3-methyl-2-oxobutanoate + H2O | mitochondrion | 4.2.1.9 | YALI0C23408g | 14576278
pyruvate dehydrogenase | coenzyme A + NAD + pyruvate -> acetyl-CoA + carbon dioxide + NADH | mitochondrion | 1.2.4.1, 1.8.1.4, 2.3.1.12 | YALI0E27005g and YALI0F20702g and YALI0D20768g and YALI0B09845g and YALI0D23683g | 8433986
nucleoside diphosphate kinase | ATP + dADP -> ADP + dATP | cytoplasm | 2.7.4.6 | YALI0F09229g | -
nucleoside diphosphate kinase | ATP + dCDP -> ADP + dCTP | cytoplasm | 2.7.4.6 | YALI0F09229g | -
nucleoside diphosphate kinase | ATP + dGDP -> ADP + dGTP | cytoplasm | 2.7.4.6 | YALI0F09229g | -
nucleoside diphosphate kinase | ATP + dTDP -> ADP + dTTP | cytoplasm | 2.7.4.6 | YALI0F09229g | -
nucleoside diphosphate kinase | ATP + GDP -> ADP + GTP | cytoplasm | 2.7.4.6 | YALI0F09229g | -
nucleoside diphosphate kinase | ATP + IDP -> ADP + ITP | cytoplasm | 2.7.4.6 | YALI0F09229g | -
nucleoside diphosphate kinase | ATP + dIDP <-> ADP + dITP | cytoplasm | 2.7.4.6 | YALI0F09229g | -
nucleoside diphosphate kinase | ATP + dUDP <-> ADP + dUTP | cytoplasm | 2.7.4.6 | YALI0F09229g | -
nucleoside-diphosphate kinase (ATP:UDP) | ATP + UDP -> ADP + UTP | cytoplasm | 2.7.4.6 | YALI0F09229g | -
O-acetylhomoserine (thiol)-lyase | methanethiol + O-acetyl-L-homoserine -> acetate + H+ + L-methionine | cytoplasm | 2.5.1.47, 2.5.1.49 | YALI0D25168g | 15042590
O-acetylhomoserine (thiol)-lyase | hydrogen sulfide + O-acetyl-L-homoserine -> acetate + H+ + L-homocysteine | cytoplasm | 2.5.1.47, 2.5.1.49 | YALI0D25168g | 15042590
porphobilinogen synthase | 2 5-aminolevulinate -> H+ + 2 H2O + porphobilinogen | cytoplasm | 4.2.1.24 | YALI0F20790g | -
hydroxymethylbilane synthase | H2O + 4 porphobilinogen -> 4 ammonium + preuroporphyrinogen | cytoplasm | 2.5.1.61 | YALI0F26609g | -
uroporphyrinogen-III synthase | preuroporphyrinogen -> H2O + uroporphyrinogen III | cytoplasm | 4.2.1.75 | YALI0F09449g | -
uroporphyrinogen decarboxylase (uroporphyrinogen III) | 4 H+ + uroporphyrinogen III -> 4 carbon dioxide + coproporphyrinogen III | cytoplasm | 4.1.1.37 | YALI0C01716g | -
coproporphyrinogen oxidase (O2 required) | coproporphyrinogen III + 2 H+ + oxygen -> 2 carbon dioxide + 2 H2O + protoporphyrinogen | cytoplasm | 1.3.3.3 | YALI0E29975g | -
proline oxidase (NAD) | FAD + L-proline -> 1-pyrroline-5-carboxylate + FADH2 | mitochondrion | 1.5.5.2 | YALI0B09625g | -
protoporphyrinogen oxidase | 3 oxygen + 2 protoporphyrinogen -> 6 H2O + 2 protoporphyrin | mitochondrion | 1.3.3.4 | YALI0D23331g | -
ferrochelatase | iron + protoporphyrin -> ferroheme b + 2 H+ | mitochondrion | 4.99.1.1 | YALI0F19470g | -
Heme O synthase | farnesyl diphosphate + ferroheme b + H2O -> diphosphate + heme o | mitochondrion | 2.5.1.- | YALI0F23727g | 11788607
purine-nucleoside phosphorylase | nicotinamide ribose + phosphate -> alpha-D-ribose 1-phosphate + H+ + nicotinamide | cytoplasm | 2.4.2.1, 2.4.2.28, 3.2.2.3 | YALI0F03597g and YALI0B13420g and YALI0F30129g | 17482543
guanosine phosphorylase | guanosine + phosphate <-> alpha-D-ribose 1-phosphate + guanine | cytoplasm | 2.4.2.1 | YALI0F30129g | 23670538
inosine phosphorylase | inosine + phosphate <-> alpha-D-ribose 1-phosphate + hypoxanthine | cytoplasm | 2.4.2.1 | YALI0F30129g | 23670538
guanosine phosphorylase | guanosine + phosphate <-> alpha-D-ribose 1-phosphate + guanine | mitochondrion | 2.4.2.1 | YALI0F30129g | 23670538
pyrroline-5-carboxylate reductase | 1-pyrroline-5-carboxylate + 2 H+ + NADPH -> L-proline + NADP(+) | cytoplasm | 1.5.1.2 | YALI0B14399g | -
riboflavin kinase | ATP + riboflavin -> ADP + FMN + H+ | mitochondrion | 2.7.1.26 | YALI0B01826g | -
S-adenosyl-L-methionine:3-hexaprenyl-4,5-dihydroxylate O-methyltransferase | 3-hexaprenyl-4,5-dihydroxybenzoic acid + S-adenosyl-L-methionine -> 3-hexaprenyl-4-hydroxy-5-methoxybenzoic acid + H+ + S-adenosyl-L-homocysteine | mitochondrion | 1.14.13.-, 2.1.1.114, 2.1.1.201, 2.1.1.64, 2.7.-.- | YALI0F27247g and YALI0B15664g and YALI0A09042g and YALI0F27313g and YALI0C18205g and YALI0B15884g and YALI0E15224g | 15792955
squalene epoxidase (NAD) | H+ + NADH + oxygen + squalene -> (S)-2,3-epoxysqualene + H2O + NAD | endoplasmic reticulum | 1.14.14.17 | YALI0E15730g | 10622712
squalene epoxidase (NADP) | H+ + NADPH + oxygen + squalene -> (S)-2,3-epoxysqualene + H2O + NADP(+) | endoplasmic reticulum | 1.14.14.17 | YALI0E15730g | 10622712
tetrahydrofolate aminomethyltransferase | 5,10-methenyl-THF + H2O -> 5-formyltetrahydrofolic acid + H+ | mitochondrion | 1.4.4.2, 1.8.1.4, 2.1.2.10 | YALI0E00242g and YALI0F02849g and YALI0D20768g and YALI0A09856g | -
trans-pentaprenyltranstransferase | isopentenyl diphosphate + pentaprenyl diphosphate -> diphosphate + hexaprenyl diphosphate | mitochondrion | 2.5.1.- | YALI0C18755g | 2198286
hydroxybenzoate octaprenyltransferase | 4-hydroxybenzoate + hexaprenyl diphosphate -> 3-hexaprenyl-4-hydroxybenzoic acid + diphosphate | mitochondrion | 2.5.1.39 | YALI0F05610g | -
UDPglucose 4-epimerase | UDP-D-glucose <-> UDP-D-galactose | cytoplasm | 5.1.3.2, 5.1.3.3 | YALI0E26829g | -
elongase I (3-oxotetradecanoyl-CoA) | lauroyl-CoA + malonyl-CoA + H+ -> carbon dioxide + coenzyme A + 3-oxotetradecanoyl-CoA | endoplasmic reticulum membrane | 2.3.1.199 | YALI0B20196g | 22345606
B-ketoacyl-CoA reductase ((S)-3-hydroxytetradecanoyl-CoA) | H+ + 3-oxotetradecanoyl-CoA + NADPH -> NADP(+) + (S)-3-hydroxytetradecanoyl-CoA | endoplasmic reticulum membrane | 1.1.1.330 | YALI0A06787g | 22345606
B-hydroxyacyl-CoA dehydratase (trans-tetradec-2-enoyl-CoA) | (S)-3-hydroxytetradecanoyl-CoA <-> H2O + trans-tetradec-2-enoyl-CoA | endoplasmic reticulum membrane | 4.2.1.134 | YALI0F11935g | 22345606
trans-2-enoyl-CoA reductase (n-C14:0CoA) | H+ + NADPH + trans-tetradec-2-enoyl-CoA -> myristoyl-CoA + NADP(+) | endoplasmic reticulum membrane | 1.3.1.93 | YALI0A04983g | 22345606
elongase I (3-oxopalmitoyl-CoA) | malonyl-CoA + H+ + myristoyl-CoA -> carbon dioxide + coenzyme A + 3-oxopalmitoyl-CoA | endoplasmic reticulum membrane | 2.3.1.199 | YALI0B20196g | 22345606
B-ketoacyl-CoA reductase ((S)-3-hydroxypalmitoyl-CoA) | H+ + 3-oxopalmitoyl-CoA + NADPH -> NADP(+) + (S)-3-hydroxypalmitoyl-CoA | endoplasmic reticulum membrane | 1.1.1.330 | YALI0A06787g | 22345606
B-hydroxyacyl-CoA dehydratase (trans-hexadec-2-enoyl-CoA) | (S)-3-hydroxypalmitoyl-CoA <-> H2O + trans-hexadec-2-enoyl-CoA | endoplasmic reticulum membrane | 4.2.1.134 | YALI0F11935g | 22345606
trans-2-enoyl-CoA reductase (n-C16:0CoA) | H+ + NADPH + trans-hexadec-2-enoyl-CoA -> palmitoyl-CoA + NADP(+) | endoplasmic reticulum membrane | 1.3.1.93 | YALI0A04983g | 22345606
elongase II (3-oxooctadecanoyl-CoA) | malonyl-CoA + H+ + palmitoyl-CoA -> carbon dioxide + coenzyme A + 3-oxooctadecanoyl-CoA | endoplasmic reticulum membrane | 2.3.1.199 | YALI0B20196g | 22345606
B-ketoacyl-CoA reductase (3-hydroxyoctadecanoyl-CoA) | H+ + 3-oxooctadecanoyl-CoA + NADPH -> NADP(+) + 3-hydroxyoctadecanoyl-CoA | endoplasmic reticulum membrane | 1.1.1.330 | YALI0A06787g | 22345606
B-hydroxyacyl-CoA dehydratase (trans-octadec-2-enoyl-CoA) | 3-hydroxyoctadecanoyl-CoA <-> H2O + trans-octadec-2-enoyl-CoA | endoplasmic reticulum membrane | 4.2.1.134 | YALI0F11935g | 22345606
trans-2-enoyl-CoA reductase (n-C18:0CoA) | H+ + NADPH + trans-octadec-2-enoyl-CoA -> stearoyl-CoA + NADP(+) | endoplasmic reticulum membrane | 1.3.1.93 | YALI0A04983g | 22345606
elongase II or III (3-oxoicosanoyl-CoA) | malonyl-CoA + H+ + stearoyl-CoA -> carbon dioxide + coenzyme A + 3-oxoicosanoyl-CoA | endoplasmic reticulum membrane | 2.3.1.199 | YALI0B20196g | 22345606
B-ketoacyl-CoA reductase (3-hydroxyicosanoyl-CoA) | H+ + 3-oxoicosanoyl-CoA + NADPH -> NADP(+) + 3-hydroxyicosanoyl-CoA | endoplasmic reticulum membrane | 1.1.1.330 | YALI0A06787g | 22345606
B-hydroxyacyl-CoA dehydratase (trans-icos-2-enoyl-CoA) | 3-hydroxyicosanoyl-CoA <-> H2O + trans-icos-2-enoyl-CoA | endoplasmic reticulum membrane | 4.2.1.134 | YALI0F11935g | 22345606
trans-2-enoyl-CoA reductase (n-C20:0CoA) | H+ + NADPH + trans-icos-2-enoyl-CoA -> icosanoyl-CoA + NADP(+) | endoplasmic reticulum membrane | 1.3.1.93 | YALI0A04983g | 22345606
elongase II or III (3-oxodocosanoyl-CoA) | malonyl-CoA + H+ + icosanoyl-CoA -> carbon dioxide + coenzyme A + 3-oxodocosanoyl-CoA | endoplasmic reticulum membrane | 2.3.1.199 | YALI0B20196g | 22345606
B-ketoacyl-CoA reductase (3-hydroxydocosanoyl-CoA) | H+ + 3-oxodocosanoyl-CoA + NADPH -> NADP(+) + 3-hydroxydocosanoyl-CoA | endoplasmic reticulum membrane | 1.1.1.330 | YALI0A06787g | 22345606
B-hydroxyacyl-CoA dehydratase (trans-docos-2-enoyl-CoA) | 3-hydroxydocosanoyl-CoA <-> H2O + trans-docos-2-enoyl-CoA | endoplasmic reticulum membrane | 4.2.1.134 | YALI0F11935g | 22345606
trans-2-enoyl-CoA reductase (n-C22:0CoA) | H+ + NADPH + trans-docos-2-enoyl-CoA -> docosanoyl-CoA + NADP(+) | endoplasmic reticulum membrane | 1.3.1.93 | YALI0A04983g | 22345606
elongase II or III (3-oxotetracosanoyl-CoA) | malonyl-CoA + H+ + docosanoyl-CoA -> carbon dioxide + coenzyme A + 3-oxotetracosanoyl-CoA | endoplasmic reticulum membrane | 2.3.1.199 | YALI0B20196g | 22345606
B-ketoacyl-CoA reductase (3-hydroxytetracosanoyl-CoA) | H+ + 3-oxotetracosanoyl-CoA + NADPH -> NADP(+) + 3-hydroxytetracosanoyl-CoA | endoplasmic reticulum membrane | 1.1.1.330 | YALI0A06787g | 22345606
B-hydroxyacyl-CoA dehydratase (trans-tetracos-2-enoyl-CoA) | 3-hydroxytetracosanoyl-CoA <-> H2O + trans-tetracos-2-enoyl-CoA | endoplasmic reticulum membrane | 4.2.1.134 | YALI0F11935g | 22345606
trans-2-enoyl-CoA reductase (n-C24:0CoA) | H+ + NADPH + trans-tetracos-2-enoyl-CoA -> tetracosanoyl-CoA + NADP(+) | endoplasmic reticulum membrane | 1.3.1.93 | YALI0A04983g | 22345606
elongase III (3-oxohexacosanoyl-CoA) | malonyl-CoA + H+ + tetracosanoyl-CoA -> carbon dioxide + coenzyme A + 3-oxohexacosanoyl-CoA | endoplasmic reticulum membrane | 2.3.1.199 | YALI0B20196g | 22345606
B-ketoacyl-CoA reductase ((S)-3-hydroxyhexacosanoyl-CoA) | H+ + 3-oxohexacosanoyl-CoA + NADPH -> NADP(+) + (S)-3-hydroxyhexacosanoyl-CoA | endoplasmic reticulum membrane | 1.1.1.330 | YALI0A06787g | 22345606
B-hydroxyacyl-CoA dehydratase (trans-hexacos-2-enoyl-CoA) | (S)-3-hydroxyhexacosanoyl-CoA <-> H2O + trans-hexacos-2-enoyl-CoA | endoplasmic reticulum membrane | 4.2.1.134 | YALI0F11935g | 22345606
trans-2-enoyl-CoA reductase (n-C26:0CoA) | H+ + NADPH + trans-hexacos-2-enoyl-CoA -> NADP(+) + hexacosanoyl-CoA | endoplasmic reticulum membrane | 1.3.1.93 | YALI0A04983g | 22345606
peroxisomal acyl-CoA thioesterase (16:1) | H2O + palmitoleoyl-CoA -> coenzyme A + H+ + palmitoleate | peroxisome | 3.1.2.2 | YALI0F14729g | 16490786
peroxisomal acyl-CoA thioesterase (18:1) | H2O + oleoyl-CoA -> coenzyme A + H+ + oleate | peroxisome | 3.1.2.2 | YALI0F14729g | 16490786
acyl-CoA oxidase (palmitoleoyl-CoA) | oxygen + palmitoleoyl-CoA -> hydrogen peroxide + trans-2,cis-9-hexadecadienoyl-CoA | peroxisome | 1.3.3.6 | YALI0E32835g or YALI0E06567g or YALI0D24750g or YALI0C23859g or YALI0E27654g or YALI0F10857g | 12697341
acyl-CoA oxidase (oleoyl-CoA) | oleoyl-CoA + oxygen -> hydrogen peroxide + trans-2,cis-9-octadecadienoyl-CoA | peroxisome | 1.3.3.6 | YALI0E32835g or YALI0E06567g or YALI0D24750g or YALI0C23859g or YALI0E27654g or YALI0F10857g | 12697341
acetyl-CoA C-acyltransferase (acetyl-CoA) | coenzyme A + acetoacetyl-CoA -> 2 acetyl-CoA | peroxisome | 2.3.1.16 | YALI0E18568g | 12697341
acetyl-CoA C-acyltransferase (butanoyl-CoA) | coenzyme A + 3-oxohexanoyl-CoA -> acetyl-CoA + butanoyl-CoA | peroxisome | 2.3.1.16 | YALI0E18568g | 12697341
peroxisomal acyl-CoA thioesterase (4:0) | H2O + butanoyl-CoA -> coenzyme A + H+ + butyrate | peroxisome | 3.1.2.2 | YALI0F14729g | 16490786
acyl-CoA oxidase (butanoyl-CoA) | oxygen + butanoyl-CoA -> hydrogen peroxide + trans-but-2-enoyl-CoA | peroxisome | 1.3.3.6 | YALI0D24750g or YALI0D27654g or YALI0C23859g | 12697341
acetyl-CoA C-acyltransferase (hexanoyl-CoA) | coenzyme A + 3-oxooctanoyl-CoA -> acetyl-CoA + hexanoyl-CoA | peroxisome | 2.3.1.16 | YALI0E18568g | 12697341
peroxisomal acyl-CoA thioesterase (6:0) | H2O + hexanoyl-CoA -> coenzyme A + H+ + hexanoate | peroxisome | 3.1.2.2 | YALI0F14729g | 16490786
acyl-CoA oxidase (hexanoyl-CoA) | oxygen + hexanoyl-CoA -> hydrogen peroxide + trans-hex-2-enoyl-CoA | peroxisome | 1.3.3.6 | YALI0D24750g or YALI0D27654g or YALI0C23859g | 12697341
acetyl-CoA C-acyltransferase (stearoyl-CoA) | coenzyme A + 3-oxoicosanoyl-CoA -> acetyl-CoA + stearoyl-CoA | peroxisome | 2.3.1.16 | YALI0E18568g | 12697341
acyl-CoA oxidase (octadecanoyl-CoA) | oxygen + stearoyl-CoA -> hydrogen peroxide + trans-octadec-2-enoyl-CoA | peroxisome | 1.3.3.6 | YALI0D24750g | -
peroxisomal acyl-CoA thioesterase | H2O + stearoyl-CoA -> coenzyme A + H+ + stearate | peroxisome | 3.1.2.2 | YALI0F14729g | 10092594
acetyl-CoA C-acyltransferase (icosanoyl-CoA) | coenzyme A + 3-oxodocosanoyl-CoA -> acetyl-CoA + icosanoyl-CoA | peroxisome | 2.3.1.16 | YALI0E18568g | 12697341
acyl-CoA oxidase (icosanoyl-CoA) | oxygen + icosanoyl-CoA -> hydrogen peroxide + trans-icos-2-enoyl-CoA | peroxisome | 1.3.3.6 | YALI0E32835g or YALI0E06567g or YALI0D24750g or YALI0C23859g or YALI0E27654g or YALI0F10857g | 12697341
acetyl-CoA C-acyltransferase (docosanoyl-CoA) | coenzyme A + 3-oxotetracosanoyl-CoA -> acetyl-CoA + docosanoyl-CoA | peroxisome | 2.3.1.16 | YALI0E18568g | 12697341
acyl-CoA oxidase (docosanoyl-CoA) | oxygen + docosanoyl-CoA -> hydrogen peroxide + trans-docos-2-enoyl-CoA | peroxisome | 1.3.3.6 | YALI0E32835g or YALI0E06567g or YALI0D24750g or YALI0C23859g or YALI0E27654g or YALI0F10857g | 12697341
acetyl-CoA C-acyltransferase (cis-tetradec-7-enoyl-CoA) | coenzyme A + 3-oxo-cis-hexadec-9-enoyl-CoA -> acetyl-CoA + cis-tetradec-7-enoyl-CoA | peroxisome | 2.3.1.16 | YALI0E18568g | 12697341
acyl-CoA oxidase (cis-tetradec-7-enoyl-CoA) | oxygen + cis-tetradec-7-enoyl-CoA -> hydrogen peroxide + trans-2,cis-7-tetradecadienoyl-CoA | peroxisome | 1.3.3.6 | YALI0E32835g or YALI0E06567g or YALI0D24750g or YALI0C23859g or YALI0E27654g or YALI0F10857g | 12697341
acetyl-CoA C-acyltransferase (cis-dodec-5-enoyl-CoA) | coenzyme A + 3-oxo-cis-tetradec-7-enoyl-CoA -> acetyl-CoA + cis-dodec-5-enoyl-CoA | peroxisome | 2.3.1.16 | YALI0E18568g | 12697341
acyl-CoA oxidase (cis-dodec-5-enoyl-CoA) | oxygen + cis-dodec-5-enoyl-CoA -> hydrogen peroxide + trans-2,cis-5-dodecadienoyl-CoA | peroxisome | 1.3.3.6 | YALI0E32835g or YALI0E06567g or YALI0D24750g or YALI0C23859g or YALI0E27654g or YALI0F10857g | 12697341
acetyl-CoA C-acyltransferase (cis-dec-3-enoyl-CoA) | coenzyme A + 3-oxo-cis-dodec-5-enoyl-CoA -> acetyl-CoA + cis-dec-3-enoyl-CoA | peroxisome | 2.3.1.16 | YALI0E18568g | 12697341
acetyl-CoA C-acyltransferase (cis-hexadec-7-enoyl-CoA) | coenzyme A + 3-oxo-cis-octadec-9-enoyl-CoA -> acetyl-CoA + cis-hexadec-7-enoyl-CoA | peroxisome | 2.3.1.16 | YALI0E18568g | 12697341
acyl-CoA oxidase (cis-hexadec-7-enoyl-CoA) | oxygen + cis-hexadec-7-enoyl-CoA -> hydrogen peroxide + trans-2,cis-7-hexadecadienoyl-CoA | peroxisome | 1.3.3.6 | YALI0E32835g or YALI0E06567g or YALI0D24750g or YALI0C23859g or YALI0E27654g or YALI0F10857g | 12697341
acetyl-CoA C-acyltransferase (cis-tetradec-5-enoyl-CoA) | coenzyme A + 3-oxo-cis-hexadec-7-enoyl-CoA -> acetyl-CoA + cis-tetradec-5-enoyl-CoA | peroxisome | 2.3.1.16 | YALI0E18568g | 12697341
acyl-CoA oxidase (cis-tetradec-5-enoyl-CoA) | oxygen + cis-tetradec-5-enoyl-CoA -> hydrogen peroxide + trans-2,cis-5-tetradecadienoyl-CoA | peroxisome | 1.3.3.6 | YALI0E32835g or YALI0E06567g or YALI0D24750g or YALI0C23859g or YALI0E27654g or YALI0F10857g | 12697341
acetyl-CoA C-acyltransferase (cis-dodec-3-enoyl-CoA) | coenzyme A + 3-oxo-cis-tetradec-5-enoyl-CoA -> acetyl-CoA + cis-dodec-3-enoyl-CoA | peroxisome | 2.3.1.16 | YALI0E18568g | 12697341
raffinose invertase | raffinose -> D-fructose + melibiose | extracellular | 5.3.1.16 | YALI0F05192g | 4967422
DAG kinase | CTP + diglyceride -> H+ + CDP + phosphatidate | endoplasmic reticulum membrane | 2.7.1.174 | YALI0F19052g | 22345606
DGPP phosphatase | H2O + 1,2-diacylglycerol 3-diphosphate -> phosphate + H+ + phosphatidate | vacuolar membrane | 3.1.3.4, 3.1.3.81 | YALI0B14531g | 22345606
lysoPA phosphatase, vacuolar membrane | H2O + 1-acyl-sn-glycerol 3-phosphate -> phosphate + 1-monoglyceride | vacuolar membrane | 3.1.3.4, 3.1.3.81 | YALI0B14531g | 22345606
PC phospholipase A2, lipid particle | H2O + phosphatidylcholine -> H+ + fatty acid + 1-acylglycerophosphocholine | lipid particle | 3.1.1.3 | YALI0F10010g | 22345606
PE phospholipase A2, lipid particle | H2O + phosphatidylethanolamine -> H+ + fatty acid + 1-acylglycerophosphoethanolamine | lipid particle | 3.1.1.3 | YALI0F10010g | 22345606
asparagine synthase (glutamine-hydrolysing) | ATP + H2O + L-aspartate + L-glutamine -> AMP + diphosphate + H+ + L-asparagine + L-glutamate | cytoplasm | 6.3.5.4 | YALI0A13387g | 9881155
L-asparaginase | H2O + L-asparagine <-> ammonium + L-aspartate | cytoplasm | 3.5.1.1 | - | 8026756
aspartate kinase | ATP + L-aspartate -> 4-phospho-L-aspartate + ADP | cytoplasm | 2.7.2.4 | YALI0D11704g | 9315655
aspartate-semialdehyde dehydrogenase | 4-phospho-L-aspartate + H+ + NADPH -> L-aspartate 4-semialdehyde + NADP(+) + phosphate | cytoplasm | 1.2.1.11 | YALI0D13596g | 2570346
homoserine dehydrogenase (NADH) | H+ + L-aspartate 4-semialdehyde + NADH -> L-homoserine + NAD | cytoplasm | 1.1.1.3 | YALI0D01089g | 8500624, 11341914
homoserine kinase | ATP + L-homoserine -> ADP + H+ + O-phospho-L-homoserine | cytoplasm | 2.7.1.39 | YALI0F13453g | 8973190
threonine synthase | H2O + O-phospho-L-homoserine -> L-threonine + phosphate | cytoplasm | 4.2.3.1 | YALI0F23221g | 8082795
L-threonine deaminase | L-threonine -> 2-oxobutanoate + ammonium | cytoplasm | 4.3.1.17, 4.3.1.19 | YALI0E10307g | 1628804
threonine aldolase | L-threonine -> acetaldehyde + L-glycine | cytoplasm | 4.1.2.48 | YALI0A21417g | 9151955
homoserine dehydrogenase (NADP) | H+ + L-aspartate 4-semialdehyde + NADPH -> L-homoserine + NADP(+) | cytoplasm | 1.1.1.3 | YALI0D01089g | 8500624
glycerol-3-phosphate dehydrogenase (fad) | FAD + glycerol 3-phosphate -> dihydroxyacetone phosphate + FADH2 | mitochondrion | 1.1.5.3 | YALI0B13970g | -
glycerol-3-phosphate dehydrogenase (NAD) | dihydroxyacetone phosphate + H+ + NADH -> glycerol 3-phosphate + NAD | mitochondrion | 1.1.1.8 | YALI0B02948g | -

Subsystem: Biosynthesis of secondary metabolites